m-cresol degradation in an organism or community that the file does not name
Subsystem of SRR22360819_bin.12 (ParkinsonLab/Chicken_microbiome), a genome-scale metabolic model of an organism or community that the file does not name. It holds 8 reactions and 1 gene.

1. 4-Hydroxybenzaldehyde:NADP+ oxidoreductase (rxn00958_c0), EC 1.2.1.7
   H2O + NADP + p-Hydroxybenzaldehyde <=> 2 H+ + NADPH + 4-Hydroxybenzoate  (cytosol)
   Genes: k141_101251_554_1828

2. benzaldehyde:NADP+ oxidoreductase (rxn01033_c0), EC 1.2.1.7
   H2O + NADP + Benzaldehyde <=> 2 H+ + NADPH + Benzoate  (cytosol)
   Genes: k141_101251_554_1828

3. p-Methylbenzaldehyde:NADP+ oxidoreductase (rxn03601_c0), EC 1.2.1.7
   H2O + NADP + p-Tolualdehyde <=> 2 H+ + NADPH + Toluate  (cytosol)
   Genes: k141_101251_554_1828

4. Benzaldehyde dehydrogenase (rxn12782_c0), EC 1.2.1.7
   H2O + NAD + p-Tolualdehyde <=> 2 H+ + NADH + Toluate  (cytosol)
   Genes: k141_101251_554_1828

5. rxn03934 (rxn03934_c0), EC 1.2.1.7
   H2O + NADP + o-Tolualdehyde <=> 2 H+ + NADPH + o-Toluate  (cytosol)
   Genes: k141_101251_554_1828

6. rxn03935 (rxn03935_c0), EC 1.2.1.7
   H2O + NADP + m-Tolualdehyde <=> 2 H+ + NADPH + m-toluate  (cytosol)
   Genes: k141_101251_554_1828

7. Benzaldehyde dehydrogenase (rxn12781_c0), EC 1.2.1.7
   H2O + NAD + m-Tolualdehyde <=> 2 H+ + NADH + m-toluate  (cytosol)
   Genes: k141_101251_554_1828

8. 3-hydroxybenzaldehyde:NADP+ oxidoreductase (rxn07481_c0), EC 1.2.1.7
   H2O + NADP + 3-Hydroxybenzaldehyde <=> 2 H+ + NADPH + 3-Hydroxybenzoate  (cytosol)
   Genes: k141_101251_554_1828